Pyruvate metabolism in an organism or community that the file does not name
Subsystem of GEM_coregens_L_crispatus_in_MRS (Wannesvb/2025_GEMS_syncom_vagina), a genome-scale metabolic model of an organism or community that the file does not name. It holds 6 reactions and 6 genes.
The model file names no subsystems; reactions are grouped by the subsystem or pathway that their identifiers have in BiGG, VMH, KEGG or MetaCyc, so a group may be only a fragment of its pathway.

1. D-lactate dehydrogenase (LDH_D), EC 1.1.1.28
   D-Lactate + NAD+ <-> H+ + NADH + Pyruvate  (cytosol)
   Genes: GCF_004361545_1_ASM436154v1_protein_faa_WP_005727499_1

2. Pyruvate oxidase (PYROX_1)
   H+ + O2 + Phosphate + Pyruvate -> Acetyl phosphate + CO2 + Hydrogen peroxide  (cytosol)
   Genes: GCF_030212455_1_ASM3021245v1_protein_faa_WP_005723618_1

3. Acetate kinase (ACKr), EC 2.7.2.1, 2.7.2.15
   Acetate + ATP <-> Acetyl phosphate + ADP  (cytosol)
   Genes: GCF_027157665_1_ASM2715766v1_protein_faa_WP_005723286_1 or GCF_030219065_1_ASM3021906v1_protein_faa_WP_005722775_1

4. Phosphotransacetylase (PTAr), EC 2.3.1.8
   Acetyl-CoA + Phosphate <-> Acetyl phosphate + CoA  (cytosol)
   Genes: GCF_001563615_1_ASM156361v1_protein_faa_WP_005718704_1

5. Sodium transport out via ABC system (NAabcO), EC 3.6.3.15, 3.6.3.7
   ATP [cytosol] + H2O [cytosol] + Sodium [cytosol] -> ADP [cytosol] + H+ [cytosol] + Sodium [extracellular space] + Phosphate [cytosol]
   Genes: GCF_027158925_1_ASM2715892v1_protein_faa_WP_005718110_1

6. LO, EC 1.13.12.4
   L-Lactate + O2 <-> Acetate + CO2 + H2O  (cytosol)

Genes: GCF_027157665_1_ASM2715766v1_protein_faa_WP_005723286_1, GCF_030219065_1_ASM3021906v1_protein_faa_WP_005722775_1, GCF_004361545_1_ASM436154v1_protein_faa_WP_005727499_1, GCF_027158925_1_ASM2715892v1_protein_faa_WP_005718110_1, GCF_001563615_1_ASM156361v1_protein_faa_WP_005718704_1, GCF_030212455_1_ASM3021245v1_protein_faa_WP_005723618_1